Path2Models BMID000000141106: Phenylalanine metabolism
Organism: Shewanella woodyi (strain ATCC 51908 / MS32)
25 reactions and 51 genes.
The model assigns no subsystems; reactions are grouped by the KEGG pathway of their KEGG reaction, so a group may be only a fragment of its pathway. Arrows are two-way because the pipeline did not curate directions.

- H2O + D-phenylalanine zwitterion + an oxidized electron acceptor <=> NH4(+) + keto-phenylpyruvate + AH2 in the intracellular. D-phenylalanine:acceptor oxidoreductase (deaminating) (EC 1.4.99.1), encoded by Swoo_2820. KEGG R01374.
- H(+) + H2O + 2-phenylacetamide <=> H(+) + NH4(+) + phenylacetate in the intracellular. 2-phenylacetamide amidohydrolase (EC 3.5.1.4), encoded by Swoo_4038. KEGG R02540.
- H2O + NAD(+) + L-phenylalanine <=> H(+) + NADH(2-) + NH4(+) + keto-phenylpyruvate in the intracellular. L-phenylalanine:NAD+ oxidoreductase (deaminating) (EC 1.4.1.20, 1.4.1.9), encoded by Swoo_2090 or Swoo_2308 or Swoo_2411 or Swoo_4751. KEGG R00688.
- H(+) + NADH(2-) + acetyl-CoA(4-) <=> CoA + acetaldehyde + NAD(+) in the intracellular. acetaldehyde:NAD+ oxidoreductase (CoA-acetylating) (EC 1.2.1.10), encoded by Swoo_1391 or Swoo_2241 or MetaCyc_GI2C_232_MONOMER or MetaCyc_GI2C_830_MONOMER or MetaCyc_GI2C_1132_MONOMER or MetaCyc_GI2C_1414_MONOMER or MetaCyc_GI2C_2148_MONOMER or MetaCyc_GI2C_2307_MONOMER or MetaCyc_GI2C_2922_MONOMER or MetaCyc_GI2C_4198_MONOMER. KEGG R00228.
- pyruvate + acetaldehyde <=> 4-hydroxy-2-oxopentanoate in the intracellular. 4-hydroxy-2-oxopentanoate pyruvate-lyase (acetaldehyde-forming) (EC 4.1.3.39), encoded by Swoo_1390 or MetaCyc_GI2C_1413_MONOMER. KEGG R00750.
- H2O + 2-Hydroxy-2,4-pentadienoate <=> 4-hydroxy-2-oxopentanoate in the intracellular. R02601 (EC 4.2.1.-, 4.2.1.80), encoded by MetaCyc_GI2C_1415_MONOMER. KEGG R02601.
- H(+) + NADH(2-) + 3-oxoadipyl-CoA(5-) <=> 3-hydroxyadipyl-CoA + NAD(+) in the intracellular. (S)-3-hydroxyacyl-CoA:NAD+ oxidoreductase (EC 1.1.1.157, 1.1.1.35), encoded by Swoo_0021 or Swoo_3026 or MetaCyc_GI2C_220_MONOMER. KEGG R06941.
- H2O + 2,3-didehydroadipoyl-CoA <=> 3-hydroxyadipyl-CoA in the intracellular. (3S)-3-hydroxyacyl-CoA hydro-lyase (EC 4.2.1.17), encoded by Swoo_0021 or Swoo_3026. KEGG R06942.
- H(+) + NADH(2-) + phenylacetaldehyde <=> 2-phenylethanol + NAD(+) in the intracellular. Phenylethylalcohol:NAD+ oxidoreductase (EC 1.1.1.1, 1.1.1.90), encoded by MetaCyc_GI2C_2294_MONOMER or MetaCyc_GI2C_3065_MONOMER or MetaCyc_GI2C_3479_MONOMER. KEGG R02611.
- H2O + dioxygen + L-phenylalanine <=> NH4(+) + keto-phenylpyruvate + hydrogen peroxide in the intracellular. L-Phenylalanine:oxygen oxidoreductase (deaminating) (EC 1.4.3.2), encoded by Swoo_2090 or Swoo_2308 or Swoo_2411 or Swoo_4751. KEGG R00689.
- NH4(+) + (2E)-3-phenylprop-2-enoate <=> L-phenylalanine in the intracellular. L-phenylalanine ammonia-lyase (trans-cinnamate-forming) (EC 4.3.1.24, 4.3.1.25, 4.3.1.5), encoded by MetaCyc_GI2C_4046_MONOMER. KEGG R00697.
- 2-oxoglutarate + L-phenylalanine <=> keto-phenylpyruvate + L-glutamate in the intracellular. L-Phenylalanine:2-oxoglutarate aminotransferase (EC 2.6.1.1, 2.6.1.24, 2.6.1.42, 2.6.1.5, 2.6.1.57, 2.6.1.58, 2.6.1.60, 2.6.1.7, 2.6.1.9), encoded by Swoo_2411 or Swoo_2090 or Swoo_4751 or Swoo_2308 or MetaCyc_GI2C_2362_MONOMER or MetaCyc_GI2C_2468_MONOMER. KEGG R00694.
- CO(2) + (2-hydroxyphenyl)acetate <=> keto-phenylpyruvate + dioxygen in the intracellular. Phenylpyruvate:oxygen oxidoreductase (hydroxylating,decarboxylating) (EC 1.13.11.27), encoded by Swoo_1932 or MetaCyc_GI2C_1978_MONOMER. KEGG R01372.
- 5,6,7,8-tetrahydrobiopterin + dioxygen + L-phenylalanine <=> H2O + D-erythro-7,8-dihydrobiopterin + L-tyrosine zwitterion in the intracellular. L-Phenylalanine,tetrahydrobiopterin:oxygen oxidoreductase (4-hydroxylating) (EC 1.14.16.1), encoded by Swoo_1715. KEGG R01795.
- dioxygen + L-phenylalanine <=> CO(2) + 2-phenylacetamide in the intracellular. L-Phenylalanine:oxygen 2-oxidoreductase (decarboxylating) (EC 1.11.1.21, 1.11.1.7), encoded by Swoo_3905. KEGG R00698.
- H2O + 2-(1,2-epoxy-1,2-dihydrophenyl)acetyl-CoA + NADP(+) <=> H(+) + dioxygen + phenylacetyl-CoA(4-) + NADPH in the intracellular. phenylacetyl-CoA:oxygen oxidoreductase (1,2-epoxidizing) (EC 1.14.13.149), encoded by Swoo_0217 or Swoo_0218 or Swoo_0219 or Swoo_0220 or Swoo_0221 or MetaCyc_GI2C_227_MONOMER. KEGG R09838.
- diphosphate(3-) + AMP + phenylacetyl-CoA(4-) <=> CoA + ATP + phenylacetate in the intracellular. Phenylacetate:CoA ligase (EC 6.2.1.-, 6.2.1.30), encoded by Swoo_0227 or MetaCyc_GI2C_233_MONOMER. KEGG R02539.
- H2O + phenylacetyl-CoA(4-) <=> H(+) + CoA + phenylacetate in the intracellular. R09840 (EC 3.1.2.-), encoded by Swoo_0223. KEGG R09840.
- pyruvate + L-phenylalanine <=> keto-phenylpyruvate + L-alanine zwitterion in the intracellular. L-phenylalanine:pyruvate aminotransferase (EC 2.6.1.58), encoded by Swoo_2090 or Swoo_2308 or Swoo_2411 or Swoo_4751. KEGG R00692.
- benzoate + glycine <=> N-benzoylglycine + H2O in the intracellular. N-Benzoylglycine amidohydrolase (EC 3.5.1.32), encoded by Swoo_0112 or Swoo_3374 or MetaCyc_GI2C_118_MONOMER or MetaCyc_GI2C_3489_MONOMER. KEGG R01424.
- oxepin-CoA <=> 2-(1,2-epoxy-1,2-dihydrophenyl)acetyl-CoA in the intracellular. 2-(1,2-epoxy-1,2-dihydrophenyl)acetyl-CoA isomerase (EC 5.3.3.18), encoded by Swoo_0224 or MetaCyc_GI2C_230_MONOMER. KEGG R09837.
- H2O + oxepin-CoA <=> 3-oxo-5,6-dehydrosuberyl-CoA semialdehyde in the intracellular. 2-oxepin-2(3H)-ylideneacetyl-CoA hydrolyase (EC 3.7.1.16), encoded by Swoo_0226 or MetaCyc_GI2C_232_MONOMER. KEGG R09836.
- H2O + 3-oxo-5,6-dehydrosuberyl-CoA semialdehyde + NADP(+) <=> 2 H(+) + 3-oxo-5,6-dehydrosuberyl-CoA + NADPH in the intracellular. 3-oxo-5,6-dehydrosuberyl-CoA semialdehyde:NADP+ oxidoreductase (EC 1.17.1.7), encoded by Swoo_0226 or MetaCyc_GI2C_232_MONOMER. KEGG R09820.
- CoA + 3-oxo-5,6-dehydrosuberyl-CoA <=> acetyl-CoA(4-) + 2,3-didehydroadipoyl-CoA in the intracellular. R09839, encoded by Swoo_0224. KEGG R09839.
- CoA + 3-oxoadipyl-CoA(5-) <=> acetyl-CoA(4-) + succinyl-CoA(5-) in the intracellular. Succinyl-CoA:acetyl-CoA C-acyltransferase (EC 2.3.1.-, 2.3.1.16, 2.3.1.174), encoded by Swoo_0020 or Swoo_0222 or Swoo_3027. KEGG R00829.